Pathway: Aminoacyl-tRNA biosynthesis - Serratia plymuthica 4Rx13
KEGG pathway srl00970
Organism: Serratia plymuthica 4Rx13 (Prokaryotes > Bacteria > Enterobacteria > Serratia)
Derived from the reference map by orthology, which does not show that the pathway is active here.
Class: Genetic Information Processing > Translation

[Reactions]
  L-Tyrosine => L-Tyrosyl-tRNA(Tyr). ATP + L-Tyrosine + tRNA(Tyr) <=> AMP + Diphosphate + L-Tyrosyl-tRNA(Tyr) (R02918, EC 6.1.1.1). Catalysed by tyrosyl-tRNA synthetase: tyrS (SOD_c20350).
  L-Alanine => L-Alanyl-tRNA. ATP + L-Alanine + tRNA(Ala) <=> AMP + Diphosphate + L-Alanyl-tRNA (R03038, EC 6.1.1.7). Catalysed by alanyl-tRNA synthetase: alaS (SOD_c07100), sAD (SOD_c30440).
  L-Arginine => L-Arginyl-tRNA(Arg). ATP + L-Arginine + tRNA(Arg) <=> AMP + Diphosphate + L-Arginyl-tRNA(Arg) (R03646, EC 6.1.1.19). Catalysed by arginyl-tRNA synthetase: argS (SOD_c26340).
  L-Asparagine => L-Asparaginyl-tRNA(Asn). ATP + L-Asparagine + tRNA(Asn) <=> AMP + Diphosphate + L-Asparaginyl-tRNA(Asn) (R03648, EC 6.1.1.22). Catalysed by asparaginyl-tRNA synthetase: asnS (SOD_c15960).
  L-Asparaginyl-tRNA(Asn) => L-Aspartyl-tRNA(Asn). L-Asparaginyl-tRNA(Asn) + L-Glutamate + Orthophosphate + ADP <=> L-Aspartyl-tRNA(Asn) + L-Glutamine + ATP + H2O (R04212, EC 6.3.5.6). Catalysed by aspartyl-tRNA(Asn)/glutamyl-tRNA(Gln) amidotransferase subunit A: gatA (SOD_c38620).
  L-Cysteine => L-Cysteinyl-tRNA(Cys). ATP + L-Cysteine + tRNA(Cys) <=> AMP + Diphosphate + L-Cysteinyl-tRNA(Cys) (R03650, EC 6.1.1.16). Catalysed by cysteinyl-tRNA synthetase: cysS (SOD_c09980).
  L-Glutamine => Glutaminyl-tRNA. ATP + L-Glutamine + tRNA(Gln) <=> AMP + Diphosphate + Glutaminyl-tRNA (R03652, EC 6.1.1.18). Catalysed by glutaminyl-tRNA synthetase: glnS (SOD_c11000).
  Glutaminyl-tRNA => L-Glutamyl-tRNA(Gln). Glutaminyl-tRNA + L-Glutamate + Orthophosphate + ADP <=> L-Glutamyl-tRNA(Gln) + L-Glutamine + ATP + H2O (R03905, EC 6.3.5.7). Catalysed by aspartyl-tRNA(Asn)/glutamyl-tRNA(Gln) amidotransferase subunit A: gatA.
  Glycine => Glycyl-tRNA(Gly). ATP + Glycine + tRNA(Gly) <=> AMP + Diphosphate + Glycyl-tRNA(Gly) (R03654, EC 6.1.1.14). Catalysed by glycyl-tRNA synthetase alpha chain: glyQ (SOD_c00280); glycyl-tRNA synthetase beta chain: glyS (SOD_c00290).
  L-Histidine => L-Histidyl-tRNA(His). ATP + L-Histidine + tRNA(His) <=> AMP + Diphosphate + L-Histidyl-tRNA(His) (R03655, EC 6.1.1.21). Catalysed by histidyl-tRNA synthetase: hisS (SOD_c35420).
  L-Isoleucine => L-Isoleucyl-tRNA(Ile). ATP + L-Isoleucine + tRNA(Ile) <=> AMP + Diphosphate + L-Isoleucyl-tRNA(Ile) (R03656, EC 6.1.1.5). Catalysed by isoleucyl-tRNA synthetase: ileS (SOD_c05700).
  L-Leucine => L-Leucyl-tRNA. ATP + L-Leucine + tRNA(Leu) <=> AMP + Diphosphate + L-Leucyl-tRNA (R03657, EC 6.1.1.4). Catalysed by leucyl-tRNA synthetase: leuS (SOD_c10730).
  L-Lysine => L-Lysyl-tRNA. ATP + L-Lysine + tRNA(Lys) <=> AMP + Diphosphate + L-Lysyl-tRNA (R03658, EC 6.1.1.6). Catalysed by lysyl-tRNA synthetase, class II: lysS (SOD_c38440).
  L-Methionine => L-Methionyl-tRNA. ATP + L-Methionine + tRNA(Met) <=> AMP + Diphosphate + L-Methionyl-tRNA (R03659, EC 6.1.1.10). Catalysed by methionyl-tRNA synthetase: metG (SOD_c14420).
  L-Methionyl-tRNA + 10-Formyltetrahydrofolate <=> Tetrahydrofolate + N-Formylmethionyl-tRNA (R03940, EC 2.1.2.9). Catalysed by methionyl-tRNA formyltransferase: fmt (SOD_c43220).
  L-Phenylalanine => L-Phenylalanyl-tRNA(Phe). ATP + L-Phenylalanine + tRNA(Phe) <=> AMP + Diphosphate + L-Phenylalanyl-tRNA(Phe) (R03660, EC 6.1.1.20). Catalysed by phenylalanyl-tRNA synthetase alpha chain: pheS (SOD_c19610); phenylalanyl-tRNA synthetase beta chain: pheT (SOD_c19620).
  L-Proline => L-Prolyl-tRNA(Pro). ATP + L-Proline + tRNA(Pro) <=> AMP + Diphosphate + L-Prolyl-tRNA(Pro) (R03661, EC 6.1.1.15). Catalysed by prolyl-tRNA synthetase: proS (SOD_c37290).
  L-Serine => L-Seryl-tRNA(Ser). ATP + L-Serine + tRNA(Ser) <=> AMP + Diphosphate + L-Seryl-tRNA(Ser) (R03662, EC 6.1.1.11). Catalysed by seryl-tRNA synthetase: serS (SOD_c15610).
  L-Threonine => L-Threonyl-tRNA(Thr). ATP + L-Threonine + tRNA(Thr) <=> AMP + Diphosphate + L-Threonyl-tRNA(Thr) (R03663, EC 6.1.1.3). Catalysed by threonyl-tRNA synthetase: thrS (SOD_c19560).
  L-Tryptophan => L-Tryptophanyl-tRNA(Trp). ATP + L-Tryptophan + tRNA(Trp) <=> AMP + Diphosphate + L-Tryptophanyl-tRNA(Trp) (R03664, EC 6.1.1.2). Catalysed by tryptophanyl-tRNA synthetase: trpS (SOD_c43990).
  L-Valine => L-Valyl-tRNA(Val). ATP + L-Valine + tRNA(Val) <=> AMP + Diphosphate + L-Valyl-tRNA(Val) (R03665, EC 6.1.1.9). Catalysed by valyl-tRNA synthetase: valS (SOD_c04360).
  L-Aspartate => L-Aspartyl-tRNA(Asp). tRNA(Asp) + L-Aspartate + ATP <=> L-Aspartyl-tRNA(Asp) + Diphosphate + AMP (R05577, EC 6.1.1.12). Catalysed by aspartyl-tRNA synthetase: aspS (SOD_c26230).
  L-Glutamate => L-Glutamyl-tRNA(Glu). tRNA(Glu) + L-Glutamate + ATP <=> L-Glutamyl-tRNA(Glu) + Diphosphate + AMP (R05578, EC 6.1.1.17). Catalysed by glutamyl-tRNA synthetase: gltX (SOD_c33340).
  L-Serine => L-Seryl-tRNA(Sec). ATP + L-Serine + tRNA(Sec) <=> AMP + Diphosphate + L-Seryl-tRNA(Sec) (R08218, EC 6.1.1.11). Catalysed by seryl-tRNA synthetase: serS.
  L-Seryl-tRNA(Sec) => L-Selenocysteinyl-tRNA(Sec). L-Seryl-tRNA(Sec) + Selenophosphoric acid <=> L-Selenocysteinyl-tRNA(Sec) + Orthophosphate (R08219, EC 2.9.1.1). Catalysed by L-seryl-tRNA(Ser) seleniumtransferase: selA (SOD_c00500), SOD_c41830.

[Other genes on the map]
  trnA1 (SOD_c02570): tRNA-Ala [K14218]
  trnA2 (SOD_c33320): tRNA-Ala [K14218]
  trnA3 (SOD_c33330): tRNA-Ala [K14218]
  trnA4 (SOD_c37200): tRNA-Ala [K14218]
  trnA5 (SOD_c45750): tRNA-Ala [K14218]
  trnR1 (SOD_c01300): tRNA-Arg [K14219]
  trnR2 (SOD_c07130): tRNA-Arg [K14219]
  trnR3 (SOD_c07140): tRNA-Arg [K14219]
  trnR4 (SOD_c07150): tRNA-Arg [K14219]
  trnR5 (SOD_c10020): tRNA-Arg [K14219]
  trnR6 (SOD_c33070): tRNA-Arg [K14219]
  trnN1 (SOD_c29180): tRNA-Asn [K14220]
  trnN2 (SOD_c29500): tRNA-Asn [K14220]
  trnN3 (SOD_c30580): tRNA-Asn [K14220]
  trnN4 (SOD_c30970): tRNA-Asn [K14220]
  trnD1 (SOD_c07420): tRNA-Asp [K14221]
  trnD2 (SOD_c07690): tRNA-Asp [K14221]
  trnD3 (SOD_c45720): tRNA-Asp [K14221]
  trnC (SOD_c16800): tRNA-Cys [K14222]
  trnQ1 (SOD_c10880): tRNA-Gln [K14223]
  trnQ2 (SOD_c10900): tRNA-Gln [K14223]
  trnE1 (SOD_c02190): tRNA-Glu [K14224]
  trnE2 (SOD_c07390): tRNA-Glu [K14224]
  trnE4 (SOD_c43130): tRNA-Glu [K14224]
  trnE5 (SOD_c46950): tRNA-Glu [K14224]
  trnG1 (SOD_c02280): tRNA-Gly [K14225]
  trnG2 (SOD_c02950): tRNA-Gly [K14225]
  trnG3 (SOD_c02960): tRNA-Gly [K14225]
  trnG4 (SOD_c02970): tRNA-Gly [K14225]
  trnG5 (SOD_c16790): tRNA-Gly [K14225]
  trnG6 (SOD_c38430): tRNA-Gly [K14225]
  trnH (SOD_c01310): tRNA-His [K14226]
  trnI1 (SOD_c02560): tRNA-Ile [K14227]
  trnI2 (SOD_c37210): tRNA-Ile [K14227]
  trnI3 (SOD_c45760): tRNA-Ile [K14227]
  trnL (SOD_c01320): tRNA-Leu [K14228]
  trnL1 (SOD_c03610): tRNA-Leu [K14228]
  trnL2 (SOD_c04410): tRNA-Leu [K14228]
  trnL3 (SOD_c05190): tRNA-Leu [K14228]
  trnL4 (SOD_c05200): tRNA-Leu [K14228]
  trnL5 (SOD_c05210): tRNA-Leu [K14228]
  trnL6 (SOD_c10910): tRNA-Leu [K14228]
  trnL7 (SOD_c16810): tRNA-Leu [K14228]
  trnK1 (SOD_c11520): tRNA-Lys [K14229]
  trnK2 (SOD_c11540): tRNA-Lys [K14229]
  trnK3 (SOD_c11550): tRNA-Lys [K14229]
  trnK4 (SOD_c11560): tRNA-Lys [K14229]
  trnK5 (SOD_c16510): tRNA-Lys [K14229]
  trnK6 (SOD_c33380): tRNA-Lys [K14229]
  trnM1 (SOD_c03620): tRNA-Met [K14230]
  trnM2 (SOD_c10890): tRNA-Met [K14230]
  trnM3 (SOD_c10920): tRNA-Met [K14230]
  trnM4 (SOD_c37760): tRNA-Met [K14230]
  trnM5 (SOD_c41090): tRNA-Met [K14230]
  trnF1 (SOD_c02720): tRNA-Phe [K14231]
  trnF2 (SOD_c39950): tRNA-Phe [K14231]
  trnP1 (SOD_c00930): tRNA-Pro [K14232]
  trnP2 (SOD_c01330): tRNA-Pro [K14232]
  trnP3 (SOD_c31710): tRNA-Pro [K14232]
  trnS1 (SOD_c07120): tRNA-Ser [K14233]
  trnS2 (SOD_c16330): tRNA-Ser [K14233]
  trnS3 (SOD_c17620): tRNA-Ser [K14233]
  trnS4 (SOD_c17630): tRNA-Ser [K14233]
  trnS5 (SOD_c29160): tRNA-Ser [K14233]
  trnS6 (SOD_c31750): tRNA-Ser [K14233]
  trnT1 (SOD_c02260): tRNA-Thr [K14234]
  trnT2 (SOD_c02290): tRNA-Thr [K14234]
  trnT3 (SOD_c31740): tRNA-Thr [K14234]
  trnT4 (SOD_c43100): tRNA-Thr [K14234]
  trnW (SOD_c45710): tRNA-Trp [K14235]
  trnY1 (SOD_c02270): tRNA-Tyr [K14236]
  trnY2 (SOD_c25550): tRNA-Tyr [K14236]
  trnV1 (SOD_c11530): tRNA-Val [K14237]
  trnV2 (SOD_c20030): tRNA-Val [K14237]
  trnV3 (SOD_c20040): tRNA-Val [K14237]
  trnV4 (SOD_c20050): tRNA-Val [K14237]
  trnV5 (SOD_c33350): tRNA-Val [K14237]
  trnV6 (SOD_c33360): tRNA-Val [K14237]
  trnV7 (SOD_c33370): tRNA-Val [K14237]
  trnU (SOD_c00660): tRNA-Sec [K14238]
